Drug metabolism in Bacteroides thetaiotaomicron dnLKV9 (part 1 of 2)
Subsystem of AGORA2 Bacteroides thetaiotaomicron dnLKV9, a genome-scale metabolic model of Bacteroides thetaiotaomicron dnLKV9, version 2.01. It holds 182 reactions and 2 genes.

reaction | equation | compartment | EC | gene rule | PMID
1HIBUP_S_GLCAASEepp: 1-hydroxy S-ibuprofen beta-glucuronidase  extracellular, periplasmatic | 1-hydroxy S-ibuprofen-glucuronide + H2O -> 1-hydroxy S-ibuprofen + D-glucuronate + H+ | periplasm | - | - | -
1HMDGLUC_GLCAASEepp: 1-OH-midazolam-glucuronide beta-glucuronidase  extracellular, periplasmatic | 1-OH-midazolam-glucuronide + H2O -> 1-OH-midazolam + D-glucuronate | periplasm | - | - | -
2HATVACIDGLUC_GLCAASEepp: 2-hydroxy-atorvastatin-acyl-glucuronide beta-glucuronidase  extracellular, periplasmatic | 2-hydroxy-atorvastatin-acyl-glucuronide + H2O -> 2-hydroxy-atorvastatin-acid / ortho-hydroxy-atorvastatin acid + D-glucuronate + H+ | periplasm | - | - | -
2HATVLACGLUC_GLCAASEepp: 2-hydroxy-atorvastatin-lactone-glucuronide beta-glucuronidase  extracellular, periplasmatic | 2-hydroxy-atorvastatin-lactone-glucuronide + H2O -> 2-hydroxy-atorvastatin-lactone / ortho-hydroxy-atorvastatin lactone + D-glucuronate | periplasm | - | - | -
2HIBUP_S_GLCAASEepp: 2-hydroxy-S-ibuprofen beta-glucuronidase  extracellular, periplasmatic | 2-hydroxy S-ibuprofen-glucuronide + H2O -> 2-hydroxy-S-ibuprofen + D-glucuronate + H+ | periplasm | - | - | -
2OH_CBZ_GLC_GLCAASEepp: 2-Hydroxy Carbamazepine Glucuronide beta-glucuronidase  extracellular, periplasmatic | 2-Hydroxy Carbamazepine Glucuronide + H2O -> 2-Hydroxycarbamazepine + D-glucuronate | periplasm | - | - | -
2OH_MTZ_GLC_GLCAASEepp: 2-Hydroxymetronidazole Glucuronide beta-glucuronidase  extracellular, periplasmatic | 2-Hydroxymetronidazole Glucuronide + H2O -> 2-Hydroxymetronidazole + D-glucuronate | periplasm | - | - | -
3HIBUP_S_GLCAASEepp: 3-hydroxy S-ibuprofen beta-glucuronidase  extracellular, periplasmatic | 3-hydroxy S-ibuprofen-glucuronide + H2O -> 3-hydroxy S-ibuprofen + D-glucuronate + H+ | periplasm | - | - | -
3OH_CBZ_GLC_GLCAASEepp: 3-Hydroxy Carbamazepine Glucuronide beta-glucuronidase  extracellular, periplasmatic | 3-Hydroxy Carbamazepine Glucuronide + H2O -> 3-Hydroxycarbamazepine + D-glucuronate | periplasm | - | - | -
3OH_DLOR_GLC_GLCAASEepp: 3-Hydroxydesloratadine Glucuronide beta-glucuronidase  extracellular, periplasmatic | 3-Hydroxydesloratadine Glucuronide + H2O -> 3-Hydroxydesloratadine + D-glucuronate | periplasm | - | - | -
3OH_MDEA_GLC_GLCAASEepp: 3-Hydroxy N-Desethylamiodarone Glucuronide (3-Hydroxy_MDEA_Glc) (M15) beta-glucuronidase  extracellular, periplasmatic | 3-Hydroxy N-Desethylamiodarone Glucuronide (3-Hydroxy_MDEA_Glc) (M15) + H2O -> 3-Hydroxy N-Desethylamiodarone (3-Hydroxy_MDEA) (M8) + D-glucuronate | periplasm | - | - | -
3OH_MXN_GLC_GLCAASEepp: 3-Hydroxymorphinan O-Glucuronide beta-glucuronidase  extracellular, periplasmatic | 3-Hydroxymorphinan O-Glucuronide + H2O -> 3-Hydroxymorphinan + D-glucuronate | periplasm | - | - | -
4DH_TPNO_1GLC_GLCAASEepp: 4-Dehydroxytempol 1-O-Glucuronide beta-glucuronidase  extracellular, periplasmatic | 4-Dehydroxytempol 1-O-Glucuronide + H2O -> 4-Dehydroxytempol + D-glucuronate + H+ | periplasm | - | - | -
4HMDGLUC_GLCAASEepp: 4-OH-midazolam-glucuronide beta-glucuronidase  extracellular, periplasmatic | 4-OH-midazolam-glucuronide + H2O -> 4-OH-midazolam + D-glucuronate | periplasm | - | - | -
4OH_DCF_GLC_GLCAASEepp: 4-Hydroxydiclofenac Glucuronide beta-glucuronidase  extracellular, periplasmatic | 4-Hydroxydiclofenac Glucuronide + H2O -> 4-Hydroxydiclofenac + D-glucuronate + H+ | periplasm | - | - | -
4OH_KP_GLC_GLCAASEepp: 4-Hydroxybenzyl Ketoprofen Glucuronide beta-glucuronidase  extracellular, periplasmatic | 4-Hydroxybenzyl Ketoprofen Glucuronide + H2O -> 4-Hydroxybenzyl Ketoprofen + D-glucuronate + H+ | periplasm | - | - | -
4OH_LEVOLE_GLC_GLCAASEepp: 4-Hydroxy Levamisole Glucuronide beta-glucuronidase  extracellular, periplasmatic | 4-Hydroxy Levamisole Glucuronide + H2O -> 4-Hydroxy Levamisole (M1) + D-glucuronate | periplasm | - | - | -
4OH_METH_GLC_GLCAASEepp: 4-Hydroxymethamphetamine Glucuronide beta-glucuronidase  extracellular, periplasmatic | 4-Hydroxymethamphetamine Glucuronide + H2O -> 4-Hydroxymethamphetamine + D-glucuronate + H+ | periplasm | - | - | -
4OH_PROPL_GLC_GLCAASEepp: 4-Hydroxypropranolol Glucuronide beta-glucuronidase  extracellular, periplasmatic | 4-Hydroxypropranolol Glucuronide + H2O -> 4-Hydroxypropanolol + D-glucuronate | periplasm | - | - | -
4OH_TRZ_GLC_GLCAASEepp: 4-Hydroxy Triazolam Glucuronide beta-glucuronidase  extracellular, periplasmatic | 4-Hydroxy Triazolam Glucuronide + H2O -> 4-Hydroxytriazolam + D-glucuronate | periplasm | - | - | -
4OH_VCZ_GLC_GLCAASEepp: 4-Hydroxyvoriconazole Glucuronide beta-glucuronidase  extracellular, periplasmatic | 4-Hydroxyvoriconazole Glucuronide + H2O -> 4-Hydroxyvoriconazole + D-glucuronate + H+ | periplasm | - | - | -
5OHFVSGLU_GLCAASEepp: 5-hydroxy-fluvastatin-glucuronide beta-glucuronidase  extracellular, periplasmatic | 5-hydroxy-fluvastatin-glucuronide + H2O -> 5-hydroxy-fluvastatin + D-glucuronate | periplasm | - | - | -
5OH_SULFP_GLC_GLCAASEepp: 5-Hydroxy-Sulfapyridine-O-Glucuronide beta-glucuronidase  extracellular, periplasmatic | 5-Hydroxy-Sulfapyridine-O-Glucuronide + H2O -> 5-Hydroxy-Sulfapyridine + D-glucuronate + H+ | periplasm | - | - | -
6BHGLZGLC_GLCAASEepp: 6-beta-OH-gliclazide-glucuronide beta-glucuronidase  extracellular, periplasmatic | 6-beta-OH-gliclazide-glucuronide + H2O -> 6-beta-OH-gliclazide + D-glucuronate | periplasm | - | - | -
6OHFVSGLU_GLCAASEepp: 6-hydroxy-fluvastatin-glucuronide beta-glucuronidase  extracellular, periplasmatic | 6-hydroxy-fluvastatin-glucuronide + H2O -> 6-hydroxy-fluvastatin + D-glucuronate | periplasm | - | - | -
7BHGLZ_GLCAASEepp: 7-beta-OH-gliclazide beta-glucuronidase  extracellular, periplasmatic | 7-beta-OH-gliclazide-glucuronide + H2O -> 7-beta-OH-gliclazide + D-glucuronate | periplasm | - | - | -
7OH_EFV_GLC_GLCAASEepp: 7-hydroxy-Efavirenz Glucuronide beta-glucuronidase  extracellular, periplasmatic | 7-hydroxy-Efavirenz Glucuronide + H2O -> 7-hydroxy-Efavirenz + D-glucuronate + H+ | periplasm | - | - | -
814DIOH_EFV_GLC_GLCAASEepp: 8 14-Dihydroxyefavirenz Glucuronide beta-glucuronidase  extracellular, periplasmatic | 8,14-Dihydroxyefavirenz Glucuronide + H2O -> 8,14-Dihydroxyefavirenz + D-glucuronate + H+ | periplasm | - | - | -
8OH_EFV_GLC_GLCAASEepp: 8-hydroxy-Efavirenz Glucuronide beta-glucuronidase  extracellular, periplasmatic | 8-hydroxy-Efavirenz Glucuronide + H2O -> 8-hydroxy-Efavirenz + D-glucuronate + H+ | periplasm | - | - | -
ACMPGLU_GLCAASEepp: Acetaminophen glucuronide beta-glucuronidase  extracellular, periplasmatic | Acetaminophen glucuronide + H2O -> acetaminophen/ paracetamol + D-glucuronate | periplasm | - | - | -
ACMP_GLC_GLCAASEepp: Acetaminophen Glucuronide beta-glucuronidase  extracellular, periplasmatic | Acetaminophen Glucuronide + H2O -> acetaminophen/ paracetamol + D-glucuronate | periplasm | - | - | -
AC_AMN_B_GLY_GLC_GLCAASEepp: Acetyl 4-Aminobenzoylglycine Glucuronide beta-glucuronidase  extracellular, periplasmatic | Acetyl 4-Aminobenzoylglycine Glucuronide + H2O -> Acetyl 4-Aminobenzoylglycine + D-glucuronate | periplasm | - | - | -
ALKP_R788epp: Glycerone Phosphate Phosphohydrolase (Fostamatinib), periplasmatic | O2 [periplasm] + R788 (Fostamatinib) [periplasm] -> CO2 [periplasm] + H+ [cytosol] + phosphate [cytosol] + R406 [periplasm] | several | - | - | -
ALPZ_4OH_GLC_GLCAASEepp: 4-Hydroxyalprazolam Glucuronide beta-glucuronidase  extracellular, periplasmatic | 4-Hydroxyalprazolam Glucuronide + H2O -> 4-Hydroxyalprazolam + D-glucuronate | periplasm | - | - | -
ALPZ_AOH_GLC_GLCAASEepp: Alpha-Hydroxyalprazolam Glucuronide beta-glucuronidase  extracellular, periplasmatic | Alpha-Hydroxyalprazolam Glucuronide + H2O -> Alpha-Hydroxyalprazolam + D-glucuronate | periplasm | - | - | -
AM14_GLC_GLCAASEepp: Desmethylalfentanil Glucuronide (AM14 Glucuronide) beta-glucuronidase  extracellular, periplasmatic | Desmethylalfentanil Glucuronide (AM14 Glucuronide) + H2O -> Desmethylalfentanil (AM14) + D-glucuronate + H+ | periplasm | - | - | -
AM1CGLC_GLCAASEepp: AM1c-glucuronide (cyclosporine) beta-glucuronidase  extracellular, periplasmatic | AM1c-glucuronide (cyclosporine) + H2O -> AM1c (cyclosporine) + D-glucuronate | periplasm | - | - | -
AM5_GLC_GLCAASEepp: N-(4-Hydroxyphenyl)Propanamide Glucuronide (AM5 Glucuronide) beta-glucuronidase  extracellular, periplasmatic | N-(4-Hydroxyphenyl)Propanamide Glucuronide (AM5 Glucuronide) + H2O -> N-(4-Hydroxyphenyl)Propanamide (AM5) + D-glucuronate + H+ | periplasm | - | - | -
AM6_GLC_GLCAASEepp: Desmethylnoralfentanil Glucuronide (AM6 Glucuronide) beta-glucuronidase  extracellular, periplasmatic | Desmethylnoralfentanil Glucuronide (AM6 Glucuronide) + H2O -> Desmethylnoralfentanil (AM6) + D-glucuronate + H+ | periplasm | - | - | -
AMIO_C_GLC_GLCAASEepp: Carboxylamiodarone Glucuronide (M19) beta-glucuronidase  extracellular, periplasmatic | Carboxylamiodarone Glucuronide (M19) + H2O -> Carboxylamiodarone (M12) + D-glucuronate + H+ | periplasm | - | - | -
AMIO_GLC_GLCAASEepp: Amiodarone Glucuronide (M16) beta-glucuronidase  extracellular, periplasmatic | Amiodarone Glucuronide (M16) + H2O -> Amiodarone + D-glucuronate + H+ | periplasm | - | - | -
AMNTD_M6_GLC_GLCAASEepp: Amantadine M6 Glucuronide beta-glucuronidase  extracellular, periplasmatic | Amantadine M6 Glucuronide + H2O -> Oxidation Product Of M3 M6 + D-glucuronate | periplasm | - | - | -
AMN_B_GLY_GLC_GLCAASEepp: 4-Aminobenzoylglycine Glucuronide beta-glucuronidase  extracellular, periplasmatic | 4-Aminobenzoylglycine Glucuronide + H2O -> 4-Aminobenzoylglycine + D-glucuronate | periplasm | - | - | -
ATVACYLGLUC_GLCAASEepp: atorvastatin-acyl-glucuronide / G2 beta-glucuronidase  extracellular, periplasmatic | atorvastatin-acyl-glucuronide / G2 -> atorvastatin-lactone + D-glucuronate | periplasm | - | - | -
ATVETHGLUC_GLCAASEepp: atorvastatin-ether-glucuronide -G1 beta-glucuronidase  extracellular, periplasmatic | atorvastatin-ether-glucuronide -G1 + 2 H2O -> atorvastatin-acid + 2 D-glucuronate | periplasm | - | - | -
ATVLACGLUC_GLCAASEepp: atorvastatin-lactone-ether-glucuronide / G3 beta-glucuronidase  extracellular, periplasmatic | atorvastatin-lactone-ether-glucuronide / G3 + H2O -> atorvastatin-lactone + D-glucuronate | periplasm | - | - | -
BHPM_GLC_GLCAASEepp: Bis-(P-Hydroxy-Phenyl)-Pyridyl-2-Methane Glucuronide beta-glucuronidase  extracellular, periplasmatic | Bis-(P-Hydroxy-Phenyl)-Pyridyl-2-Methane Glucuronide + H2O -> (Bis-(P-Hydroxyphenyl)-Pyridyl-2-Methane + D-glucuronate + H+ | periplasm | - | - | -
BILR_M10_GLCAASEepp: BILR M10 beta-glucuronidase  extracellular, periplasmatic | BILR M10 + H2O -> BILR 355 + D-glucuronate + H+ | periplasm | - | - | -
BILR_M12_GLCAASEepp: BILR M12 beta-glucuronidase  extracellular, periplasmatic | BILR M12 + H2O -> BILR M7 + D-glucuronate + H+ | periplasm | - | - | -
BILR_M15_GLCAASEepp: BILR M15 beta-glucuronidase  extracellular, periplasmatic | BILR M15 + H2O -> BILR M14 + D-glucuronate + H+ | periplasm | - | - | -
BILR_M16_GLCAASEepp: BILR M16 beta-glucuronidase  extracellular, periplasmatic | BILR M16 + H2O -> BILR 355 + D-glucuronate + H+ | periplasm | - | - | -
BSN_GLC_GLCAASEepp: Bosentan Glucuronide beta-glucuronidase  extracellular, periplasmatic | Bosentan Glucuronide + H2O -> Bosentan + D-glucuronate + H+ | periplasm | - | - | -
BZ_GLC_GLCAASEepp: Benzoic acid glucuronide beta-glucuronidase  extracellular, periplasmatic | Benzoic Acid Glucuronide + H2O -> benzoate + D-glucuronate + H+ | periplasm | - | - | -
CARIBUP_S_GLCAASEepp: S-carboxy ibuprofen beta-glucuronidase  extracellular, periplasmatic | S-carboxy ibuprofen glucuronide + H2O -> S-carboxy ibuprofen + D-glucuronate + H+ | periplasm | - | - | -
CBZ_GLC_GLCAASEepp: Carbamazepine Glucuronide beta-glucuronidase  extracellular, periplasmatic | Carbamazepine Glucuronide + H2O -> Carbamazepine + D-glucuronate | periplasm | - | - | -
CD6168_GLC_GLCAASEepp: CD6168 Glucuronide beta-glucuronidase  extracellular, periplasmatic | CD6168 Glucuronide + H2O -> CD6168 + D-glucuronate + 2 H+ | periplasm | - | - | -
CHLPHNCL_GLC_GLCAASEepp: Chloramphenicol 3-Glucuronide beta-glucuronidase  extracellular, periplasmatic | Chloramphenicol 3-Glucuronide + H2O -> Chloramphenicol + D-glucuronate | periplasm | - | - | -
CLCXB_C_GLC_GLCAASEepp: Carboxycelecoxib Glucuronide beta-glucuronidase  extracellular, periplasmatic | Carboxycelecoxib Glucuronide + H2O -> Carboxycelecoxib + D-glucuronate + H+ | periplasm | - | - | -
CLCXB_GLC_GLCAASEepp: Celecoxib Glucuronide beta-glucuronidase  extracellular, periplasmatic | Celecoxib Glucuronide + H2O -> Celecoxib + D-glucuronate | periplasm | - | - | -
CLOBI_GLC_GLCAASEepp: Clopidogrel Acyl-Beta-D-Glucuronide beta-glucuronidase  extracellular, periplasmatic | Clopidogrel Acyl-Beta-D-Glucuronide + H2O -> Clopidogrel Carboxylic Acid + D-glucuronate | periplasm | - | - | -
CVM1GLUC_GLCAASEepp: cerivastatin-M1-glucuronide beta-glucuronidase  extracellular, periplasmatic | cerivastatin-M1-glucuronide + H2O -> cerivastatin-M1 + D-glucuronate | periplasm | - | - | -
CVM23GLUC_GLCAASEepp: cerivastatin-M23-glucuronide beta-glucuronidase  extracellular, periplasmatic | cerivastatin-M23-glucuronide + H2O -> cerivastatin-M23 + D-glucuronate | periplasm | - | - | -
DAA_GLC_GLCAASEepp: Deaminated Amiodarone Glucuronide (M14) beta-glucuronidase  extracellular, periplasmatic | Deaminated Amiodarone Glucuronide (M14) + H2O -> Deaminated Amiodarone (M5) + D-glucuronate | periplasm | - | - | -
DCF_GLC_GLCAASEepp: Diclofenac Acyl Glucuronide beta-glucuronidase  extracellular, periplasmatic | Diclofenac Acyl Glucuronide + H2O -> Diclofenac + D-glucuronate + H+ | periplasm | - | - | -
DDEA_GLC_GLCAASEepp: Di-N-Desethylamiodarone Glucuronide Conjugate (DDEA_Glc) beta-glucuronidase  extracellular, periplasmatic | Di-N-Desethylamiodarone Glucuronide Conjugate (DDEA_Glc) + H2O -> Di-N-Desethylamiodarone (DDEA) + D-glucuronate | periplasm | - | - | -
DES_ASTZL_GLC_GLCAASEepp: Desmethylastemozole Glucuronide beta-glucuronidase  extracellular, periplasmatic | Desmethylastemozole Glucuronide + H2O -> Desmethylastemizole + D-glucuronate | periplasm | - | - | -
DFDCYTDD: Cytidine Deaminase (Gemcitabine) | Gemcitabine + H2O + H+ -> 2,2-Difluorodeoxyuridine + Ammonium | cytosol | - | 1235785.3.357.peg | -
DIGOXIN_GLC_GLCAASEepp: Digoxin 16-Glucuronide beta-glucuronidase  extracellular, periplasmatic | Digoxin 16-Glucuronide + H2O -> Digoxin + D-glucuronate + H+ | periplasm | - | - | -
DLB_GLC_GLCAASEepp: Deleobuvir Glucuronide beta-glucuronidase  extracellular, periplasmatic | Deleobuvir Glucuronide + H2O -> Deleobuvir + D-glucuronate + 2 H+ | periplasm | - | - | -
DNPZ_M11_GLCAASEepp: Donepezil Metabolite M11 beta-glucuronidase  extracellular, periplasmatic | Donepezil Metabolite M11 + H2O -> 6-O-Desmethyldonepezil + D-glucuronate | periplasm | - | - | -
DNPZ_M12_GLCAASEepp: Donepezil Metabolite M12 beta-glucuronidase  extracellular, periplasmatic | Donepezil Metabolite M12 + H2O -> 5-O-Desmethyl Donepezil + D-glucuronate | periplasm | - | - | -
DNPZ_M13_GLCAASEepp: Donepezil Metabolite M13 beta-glucuronidase  extracellular, periplasmatic | Donepezil Metabolite M13 + H2O -> Donepezil Metabolite M9 + D-glucuronate | periplasm | - | - | -
DNPZ_M14_GLCAASEepp: Donepezil Metabolite M14 beta-glucuronidase  extracellular, periplasmatic | Donepezil Metabolite M14 + H2O -> Donepezil Metabolite M9 + D-glucuronate | periplasm | - | - | -
DOH_ETR_GLC_GLCAASEepp: Etravarine Dihydroxylated Glucuronide beta-glucuronidase  extracellular, periplasmatic | Etravarine Dihydroxylated Glucuronide + H2O -> Etravarine Dihydroxylated (M4, M5, M6) + D-glucuronate + H+ | periplasm | - | - | -
DOH_VCZ_GLC_GLCAASEepp: Dihydroxyvoriconazole Glucuronide beta-glucuronidase  extracellular, periplasmatic | Dihydroxyvoriconazole Glucuronide + H2O -> Dihydroxyvoriconazole + D-glucuronate + H+ | periplasm | - | - | -
DXO_GLC_GLCAASEepp: Dextrorphan O-Glucuronide beta-glucuronidase  extracellular, periplasmatic | Dextrorphan O-Glucuronide + H2O -> Dextrorphan + D-glucuronate + H+ | periplasm | - | - | -
EFV_GLC_GLCAASEepp: Efavirenz Glucuronide beta-glucuronidase  extracellular, periplasmatic | Efavirenz Glucuronide + H2O -> Efavirenz + D-glucuronate + H+ | periplasm | - | - | -
ELTR_GLC_GLCAASEepp: Eltrombopag Glucuronide (M2) beta-glucuronidase  extracellular, periplasmatic | Eltrombopag Glucuronide (M2) + H2O -> Eltrombopag + D-glucuronate + H+ | periplasm | - | - | -
ELTR_M4_GLCAASEepp: Eltrombopag M4 (Glucuronide Conjugate) beta-glucuronidase  extracellular, periplasmatic | Eltrombopag M4 (Glucuronide Conjugate) + H2O -> D-glucuronate + H+ + Sb_Y (Intermediate Of M4) | periplasm | - | - | -
ESTRADIOLGLC_GLCAASEepp: Estradiol-17-glucuronide beta-glucuronidase  extracellular, periplasmatic | 17beta-estradiol 3-glucosiduronic acid + H2O -> Estradiol c + D-glucuronate + H+ | periplasm | - | - | -
ESTRIOLGLC_GLCAASEepp: Estriol-16-glucuronide beta-glucuronidase  extracellular, periplasmatic | 16-Glucuronide-estriol + H2O -> Estriol c + D-glucuronate + H+ | periplasm | - | - | -
ESTRONEGLC_GLCAASEepp: Estrone-3-glucuronide beta-glucuronidase  extracellular, periplasmatic | estrone 3-glucosiduronic acid + H2O -> Estrone cytosol + D-glucuronate + H+ | periplasm | - | - | -
EZTMB_GLC_GLCAASEepp: Ezetimibe Glucuronide beta-glucuronidase  extracellular, periplasmatic | Ezetimibe Glucuronide + H2O -> Ezetimibe + D-glucuronate | periplasm | - | - | -
FVSGLUC_GLCAASEepp: fluvstatin-glucuronide beta-glucuronidase  extracellular, periplasmatic | fluvstatin-glucuronide + H2O -> fluvastatin + D-glucuronate | periplasm | - | - | -
FVSTETGLU_GLCAASEepp: des-isopropyl-dihydro-fluvastatin-tetranor-glucuronide beta-glucuronidase  extracellular, periplasmatic | des-isopropyl-dihydro-fluvastatin-tetranor-glucuronide + H2O -> des-isopropyl-dihydro-fluvastatin-tetranor + D-glucuronate | periplasm | - | - | -
GALASE_LACTLepp: B-Galactosidase (Lactulose), Extracellular, periplasmatic | H2O + Lactulose -> D-Fructose + D-Galactose | periplasm | - | - | -
GLCAASE_HSepp: Beta-glucuronidase, heparin degradation, periplasmatic | H2O + Heparan sulfate degradation product 12 -> D-glucuronate + Heparan sulfate degradation product 13 | periplasm | - | - | -
GLTMN_GLC_GLCAASEepp: Galantamine Glucuronide beta-glucuronidase  extracellular, periplasmatic | Galantamine Glucuronide + H2O -> D-glucuronate + Galantamine | periplasm | - | - | -
GMFL_GLC_GLCAASEepp: Gemfibrozil 1-O-Beta-Glucuronide beta-glucuronidase  extracellular, periplasmatic | Gemfibrozil 1-O-Beta-Glucuronide + H2O -> D-glucuronate + Gemfibrozil + H+ | periplasm | - | - | -
GMFL_MIII_GLC_GLCAASEepp: M3 Glucuronide beta-glucuronidase  extracellular, periplasmatic | M3 Glucuronide + H2O -> D-glucuronate + Gemfibrozil M3 (Benzoic Acid Metabolite) + H+ | periplasm | - | - | -
GMFL_MII_GLC_GLCAASEepp: M2 Glucuronide beta-glucuronidase  extracellular, periplasmatic | M2 Glucuronide + H2O -> D-glucuronate + Gemfibrozil M2 (Benzyl Alcohol Metabolite) + H+ | periplasm | - | - | -
GMFL_MI_GLC_GLCAASEepp: M1 Glucuronide beta-glucuronidase  extracellular, periplasmatic | M1 Glucuronide + H2O -> D-glucuronate + Gemfibrozil M1 (4-Ring Hydroxylated Metabolite) + H+ | periplasm | - | - | -
GTACMP_GLCAASEepp: glucuronide-thiomethyl-acetaminophen conjugate beta-glucuronidase  extracellular, periplasmatic | glucuronide-thiomethyl-acetaminophen conjugate + H2O -> D-glucuronate + thiomethyl-conjugate-acetaminophen | periplasm | - | - | -